Glycolysis / Gluconeogenesis in Mycolicibacterium neoaurum VKM Ac-1815D
Subsystem of KBase model GCF_000317305.3, a genome-scale metabolic model of Mycolicibacterium neoaurum VKM Ac-1815D. It holds 19 reactions and 44 genes.
The model file names no subsystems; reactions are grouped by the subsystem or pathway that their identifiers have in BiGG, VMH, KEGG or MetaCyc, so a group may be only a fragment of its pathway.

- NAD + Phosphate + Glyceraldehyde3-phosphate ⇌ NADH + H+ + 1,3-Bisphospho-D-glycerate in the cytosol. D-Glyceraldehyde-3-phosphate:NAD+ oxidoreductase(phosphorylating) (EC 1.2.1.12, 1.2.1.59), encoded by D174_RS12950. KEGG R01061.
- ATP + 3-Phosphoglycerate ⇌ ADP + 1,3-Bisphospho-D-glycerate in the cytosol. ATP:3-phospho-D-glycerate 1-phosphotransferase (EC 2.7.2.3), encoded by D174_RS12955. KEGG R01512.
- H2O + 1,3-Bisphospho-D-glycerate → Phosphate + H+ + 3-Phosphoglycerate in the cytosol. 3-Phospho-D-glyceroyl phosphate phosphohydrolase (EC 3.6.1.7), encoded by D174_RS10725. KEGG R01515.
- 2-Phospho-D-glycerate ⇌ 3-Phosphoglycerate in the cytosol. 2-Phospho-D-glycerate 2,3-phosphomutase (EC 5.4.2.1, 5.4.2.11, 5.4.2.12), encoded by D174_RS05290 and D174_RS18695. KEGG R01518.
- Oxaloacetate + GTP → CO2 + GDP + Phosphoenolpyruvate in the cytosol. GTP:oxaloacetate carboxy-lyase (adding GTP;phosphoenolpyruvate-forming) (EC 4.1.1.32), encoded by D174_RS02745. KEGG R00431.
- ATP + Pyruvate ⇌ ADP + Phosphoenolpyruvate + H+ in the cytosol. ATP:pyruvate 2-O-phosphotransferase (EC 2.7.1.40), encoded by D174_RS17265. KEGG R00200.
- 2-Phospho-D-glycerate ⇌ H2O + Phosphoenolpyruvate in the cytosol. 2-phospho-D-glycerate hydro-lyase (phosphoenolpyruvate-forming) (EC 4.2.1.11), encoded by D174_RS21530. KEGG R00658.
- NAD + L-Lactate ⇌ NADH + Pyruvate + H+ in the cytosol. (S)-Lactate:NAD+ oxidoreductase (EC 1.1.1.27), encoded by D174_RS03515. KEGG R00703.
- Pyruvate + TPP + H+ → CO2 + 2-Hydroxyethyl-ThPP in the cytosol. pyruvate:thiamin diphosphate acetaldehydetransferase (decarboxylating) (EC 1.2.4.1, 2.2.1.6, 4.1.1.1), encoded by D174_RS00945 or (D174_RS10390 and D174_RS07540 and D174_RS10395) or (D174_RS21575 and D174_RS17915). KEGG R00014.
- Lipoamide + 2-Hydroxyethyl-ThPP ⇌ TPP + S-Acetyldihydrolipoamide in the cytosol. 2-(alpha-Hydroxyethyl)thiamine diphosphate:lipoamide (EC 1.2.4.1), encoded by D174_RS21575 and D174_RS17915. KEGG R03270.
- TPP + Acetaldehyde ⇌ 2-Hydroxyethyl-ThPP in the cytosol. rxn00544 (EC 4.1.1.1), encoded by D174_RS00945. KEGG R00755.
- Glyceraldehyde3-phosphate ⇌ Glycerone-phosphate in the cytosol. D-glyceraldehyde-3-phosphate aldose-ketose-isomerase (EC 5.3.1.1), encoded by D174_RS12960. KEGG R01015.
- NAD + Ethanol ⇌ NADH + H+ + Acetaldehyde in the cytosol. Ethanol:NAD+ oxidoreductase (EC 1.1.1.1, 1.1.1.71), encoded by D174_RS22890 and D174_RS25035 and D174_RS16635 and D174_RS01480 and D174_RS23400 and D174_RS10155 and D174_RS01630 and D174_RS08910 and D174_RS25050 and D174_RS09185 and D174_RS03250 and D174_RS12135. KEGG R00754.
- H2O + NAD + Acetaldehyde → NADH + Acetate + 2 H+ in the cytosol. Acetaldehyde:NAD+ oxidoreductase (EC 1.2.1.3, 1.2.1.5), encoded by D174_RS02855 and D174_RS04755 and D174_RS16060 and D174_RS23365 and D174_RS05110 and D174_RS15375 and D174_RS15705 and D174_RS01765 and D174_RS13525 and D174_RS07045. KEGG R00710.
- ATP + CoA + Acetate ⇌ PPi + AMP + Acetyl-CoA + H+ in the cytosol. Acetate:CoA ligase (AMP-forming) (EC 6.2.1.1), encoded by D174_RS22545 and D174_RS24820 and D174_RS21475. KEGG R00235.
- Glucose-1-phosphate ⇌ D-glucose-6-phosphate in the cytosol. alpha-D-Glucose 1-phosphate 1,6-phosphomutase (EC 5.4.2.2, 5.4.2.5), encoded by D174_RS09765. KEGG R08639.
- D-glucose-6-phosphate ⇌ beta-D-Glucose 6-phosphate in the cytosol. alpha-D-Glucose 6-phosphate ketol-isomerase (EC 5.1.3.15, 5.3.1.9), encoded by D174_RS22100. KEGG R02739.
- beta-D-Glucose 6-phosphate ⇌ D-fructose-6-phosphate in the cytosol. beta-D-Glucose 6-phosphate ketol-isomerase (EC 5.3.1.9), encoded by D174_RS22100. KEGG R03321.
- D-Glucose ⇌ beta-D-Glucose in the cytosol. D-glucose 1-epimerase (EC 5.1.3.3), encoded by D174_RS04385. KEGG R01602.

Genes: D174_RS21575, D174_RS17915, D174_RS00945, D174_RS17265, D174_RS12950, D174_RS02855, D174_RS04755, D174_RS16060, D174_RS23365, D174_RS05110, D174_RS15375, D174_RS15705, D174_RS01765, D174_RS13525, D174_RS07045, D174_RS02745, D174_RS22100, D174_RS03515, D174_RS12960, D174_RS12955, D174_RS05290, D174_RS18695, D174_RS10725, D174_RS22890, D174_RS25035, D174_RS16635, D174_RS01480, D174_RS23400, D174_RS10155, D174_RS01630, D174_RS08910, D174_RS25050, D174_RS09185, D174_RS03250, D174_RS12135, D174_RS10390, D174_RS07540, D174_RS10395, D174_RS21530, D174_RS22545, D174_RS24820, D174_RS21475, D174_RS09765, D174_RS04385